A KEGG organism pathway
Organism: Chlamydia trachomatis B/TZ1A828/OT (Prokaryotes > Bacteria > Chlamydiota > Chlamydia)
Genes are placed on KEGG's reference pathway by orthology. The organism may not use every step.

Reaction sequence 1
1) ADP => dADP. dADP + Thioredoxin disulfide + H2O <=> Thioredoxin + ADP (R02017, EC 1.17.4.1). Catalysed by ribonucleoside-diphosphate reductase alpha chain: nrdA (CTB_8351); ribonucleoside-diphosphate reductase beta chain: nrdB (CTB_8361).
2) dADP <=> dATP. ATP + dADP <=> ADP + dATP (R01137, EC 2.7.4.6). Catalysed by nucleoside-diphosphate kinase: ndk (CTB_5031).
3) New starting compound: GDP => dGDP. dGDP + Thioredoxin disulfide + H2O <=> GDP + Thioredoxin (R02019, EC 1.17.4.1). Catalysed by ribonucleoside-diphosphate reductase alpha chain: nrdA; ribonucleoside-diphosphate reductase beta chain: nrdB.
4) dGDP <=> dGTP. ATP + dGDP <=> ADP + dGTP (R01857, EC 2.7.4.6). Catalysed by nucleoside-diphosphate kinase: ndk.
5) New starting compound: CDP => dCDP. dCDP + Thioredoxin disulfide + H2O <=> Thioredoxin + CDP (R02024, EC 1.17.4.1). Catalysed by ribonucleoside-diphosphate reductase alpha chain: nrdA; ribonucleoside-diphosphate reductase beta chain: nrdB.
6) dCDP <=> dCTP. ATP + dCDP <=> ADP + dCTP (R02326, EC 2.7.4.6). Catalysed by nucleoside-diphosphate kinase: ndk.
7) New starting compound: UDP <=> dUDP. dUDP + Thioredoxin disulfide + H2O <=> Thioredoxin + UDP (R02018, EC 1.17.4.1). Catalysed by ribonucleoside-diphosphate reductase alpha chain: nrdA; ribonucleoside-diphosphate reductase beta chain: nrdB.
8) dUDP <=> dUTP. ATP + dUDP <=> ADP + dUTP (R02331, EC 2.7.4.6). Catalysed by nucleoside-diphosphate kinase: ndk.

Reaction sequence 2
1) UMP <=> UDP. ATP + UMP <=> ADP + UDP (R00158, EC 2.7.4.22). Catalysed by uridylate kinase: pyrH (CTB_6831).
2) UDP <=> UTP. ATP + UDP <=> ADP + UTP (R00156, EC 2.7.4.6). Catalysed by nucleoside-diphosphate kinase: ndk.
3) UTP => CTP. ATP + UTP + Ammonia <=> ADP + Orthophosphate + CTP (R00571, EC 6.3.4.2). Catalysed by CTP synthase: pyrG (CTB_1771). Alternatively: ATP + UTP + L-Glutamine + H2O <=> ADP + Orthophosphate + CTP + L-Glutamate (R00573, EC 6.3.4.2). Catalysed by CTP synthase: pyrG.
4) CTP <=> CDP. ATP + CDP <=> ADP + CTP (R00570, EC 2.7.4.6). Catalysed by nucleoside-diphosphate kinase: ndk.

Reaction sequence 3 (genes listed for only part of it)
1) UDP <=> dUDP. Reaction R02018 (nrdA, nrdB), as in step 7 of reaction sequence 1.
2) dUDP <=> dUTP. Reaction R02331 (ndk), as in step 8 of reaction sequence 1.
3) dUTP => dUMP. dUTP + H2O <=> dUMP + Diphosphate (R02100, EC 3.6.1.23). Catalysed by dUTP diphosphatase: dut (CTB_2871).
4) dUMP => dTMP. Reaction R02101 or R06613. No gene is listed for this step.
5) dTMP => dTDP. ATP + dTMP <=> ADP + dTDP (R02094, EC 2.7.4.9). Catalysed by dTMP kinase: tdk (CTB_1821).
6) dTDP <=> dTTP. ATP + dTDP <=> ADP + dTTP (R02093, EC 2.7.4.6). Catalysed by nucleoside-diphosphate kinase: ndk.

Reaction sequence 4 (genes listed for only part of it)
1) AMP => IMP. Reaction R00181. No gene is listed for this step.
2) IMP => Inosine. IMP + H2O <=> Inosine + Orthophosphate (R01126, EC 3.1.3.5). Catalysed by 5'/3'-nucleotidase: surE (CTB_2121).
3) From the substrate of step 1: AMP => Adenosine. AMP + H2O <=> Adenosine + Orthophosphate (R00183, EC 3.1.3.5). Catalysed by 5'/3'-nucleotidase: surE.
4) Adenosine => Inosine. Adenosine + H2O <=> Inosine + Ammonia (R01560, EC 3.5.4.4). Catalysed by purine-nucleoside/S-methyl-5'-thioadenosine phosphorylase / adenosine deaminase: CTB_0551.
5) Inosine <=> Hypoxanthine. Inosine + Orthophosphate <=> Hypoxanthine + alpha-D-Ribose 1-phosphate (R01863, EC 2.4.2.1). Catalysed by purine-nucleoside/S-methyl-5'-thioadenosine phosphorylase / adenosine deaminase: CTB_0551.
6) Hypoxanthine => Xanthine. Reaction R01768 or R01769. No gene is listed for this step.
7) Xanthine => Urate. Reaction R02103 or R02107. No gene is listed for this step.

Reaction sequence 5 (genes listed for only part of it)
1) IMP => N6-(1,2-Dicarboxyethyl)-AMP. Reaction R01135. No gene is listed for this step.
2) N6-(1,2-Dicarboxyethyl)-AMP => AMP. Reaction R01083. No gene is listed for this step.
3) AMP <=> ADP. ATP + AMP <=> 2 ADP (R00127, EC 2.7.4.3). Catalysed by adenylate kinase: adk (CTB_1271).
4) ADP <=> ATP. ATP + NDP <=> ADP + Nucleoside triphosphate (R00331, EC 2.7.4.6). Catalysed by nucleoside-diphosphate kinase: ndk.

Reaction sequence 6 (genes listed for only part of it)
1) IMP => Xanthosine 5'-phosphate. Reaction R01130. No gene is listed for this step.
2) Xanthosine 5'-phosphate => GMP. Reaction R01230 or R01231. No gene is listed for this step.
3) GMP <=> GDP. ATP + GMP <=> ADP + GDP (R00332, EC 2.7.4.8). Catalysed by guanylate kinase: gmk (CTB_0301).
4) GDP <=> GTP. ATP + GDP <=> ADP + GTP (R00330, EC 2.7.4.6). Catalysed by nucleoside-diphosphate kinase: ndk.

Reaction sequence 7 (genes listed for only part of it)
1) GMP => Guanosine. GMP + H2O <=> Guanosine + Orthophosphate (R01227, EC 3.1.3.5). Catalysed by 5'/3'-nucleotidase: surE.
2) Guanosine <=> Guanine. Guanosine + Orthophosphate <=> Guanine + alpha-D-Ribose 1-phosphate (R02147, EC 2.4.2.1). Catalysed by purine-nucleoside/S-methyl-5'-thioadenosine phosphorylase / adenosine deaminase: CTB_0551.
3) Guanine => Xanthine. Reaction R01676. No gene is listed for this step.
4) Xanthine => Urate. Reaction R02103 or R02107. No gene is listed for this step.

Further reactions
* AMP => Adenine. AMP + H2O <=> Adenine + D-Ribose 5-phosphate (R00182, EC 3.2.2.4). Catalysed by AMP nucleosidase: amn (CTB_7561).
* dGMP => Deoxyguanosine. dGMP + H2O <=> Deoxyguanosine + Orthophosphate (R01968, EC 3.1.3.5). Catalysed by 5'/3'-nucleotidase: surE.
* dGMP <=> dGDP. ATP + dGMP <=> ADP + dGDP (R02090, EC 2.7.4.8). Catalysed by guanylate kinase: gmk.
* UMP => Uridine. UMP + H2O <=> Uridine + Orthophosphate (R00963, EC 3.1.3.5). Catalysed by 5'/3'-nucleotidase: surE.
* CMP => Cytidine. CMP + H2O <=> Cytidine + Orthophosphate (R00511, EC 3.1.3.5). Catalysed by 5'/3'-nucleotidase: surE.
* CMP <=> CDP. ATP + CMP <=> ADP + CDP (R00512, EC 2.7.4.25). Catalysed by CMP/dCMP kinase: cmk (CTB_4541).
* dUMP => dUDP. ATP + dUMP <=> ADP + dUDP (R02098, EC 2.7.4.9). Catalysed by dTMP kinase: tdk.
* dUMP => Deoxyuridine. dUMP + H2O <=> Deoxyuridine + Orthophosphate (R02102, EC 3.1.3.5). Catalysed by 5'/3'-nucleotidase: surE.
* dCMP => Deoxycytidine. dCMP + H2O <=> Deoxycytidine + Orthophosphate (R01664, EC 3.1.3.5). Catalysed by 5'/3'-nucleotidase: surE.
* dCMP <=> dCDP. ATP + dCMP <=> ADP + dCDP (R01665, EC 2.7.4.25). Catalysed by CMP/dCMP kinase: cmk.
* dCTP => dUTP. dCTP + H2O <=> dUTP + Ammonia (R02325, EC 3.5.4.13). Catalysed by dCTP deaminase: dcd (CTB_0381).
* dTMP => Thymidine. dTMP + H2O <=> Thymidine + Orthophosphate (R01569, EC 3.1.3.5). Catalysed by 5'/3'-nucleotidase: surE.
* dTTP => dTMP. dTTP + H2O <=> dTMP + Diphosphate (R11323, EC 3.6.1.-). Catalysed by nucleoside triphosphate pyrophosphatase: CTB_3471.
* Adenosine <=> Adenine. Adenosine + Orthophosphate <=> Adenine + alpha-D-Ribose 1-phosphate (R01561, EC 2.4.2.1). Catalysed by purine-nucleoside/S-methyl-5'-thioadenosine phosphorylase / adenosine deaminase: CTB_0551.
* Xanthosine 5'-phosphate => Xanthosine. Xanthosine 5'-phosphate + H2O <=> Xanthosine + Orthophosphate (R02719, EC 3.1.3.5). Catalysed by 5'/3'-nucleotidase: surE.
* UTP => UMP. UTP + H2O <=> UMP + Diphosphate (R00662, EC 3.6.1.-). Catalysed by nucleoside triphosphate pyrophosphatase: CTB_3471.
* CTP => CMP. CTP + H2O <=> CMP + Diphosphate (R00515, EC 3.6.1.-). Catalysed by nucleoside triphosphate pyrophosphatase: CTB_3471.
* XTP => Xanthosine 5'-phosphate. XTP + H2O <=> Xanthosine 5'-phosphate + Diphosphate (R02720, EC 3.6.1.66). Catalysed by XTP/dITP diphosphohydrolase: CTB_6091.
* dIDP <=> dITP. ATP + dIDP <=> ADP + dITP (R03530, EC 2.7.4.6). Catalysed by nucleoside-diphosphate kinase: ndk.
* dITP => 2'-Deoxyinosine 5'-phosphate. dITP + H2O <=> 2'-Deoxyinosine 5'-phosphate + Diphosphate (R03531, EC 3.6.1.66). Catalysed by XTP/dITP diphosphohydrolase: CTB_6091.
* 2'-Deoxyinosine 5'-phosphate => Deoxyinosine. 2'-Deoxyinosine 5'-phosphate + H2O <=> Deoxyinosine + Orthophosphate (R12958, EC 3.1.3.5). Catalysed by 5'/3'-nucleotidase: surE.
* IDP <=> ITP. ATP + IDP <=> ADP + ITP (R00722, EC 2.7.4.6). Catalysed by nucleoside-diphosphate kinase: ndk.
* dAMP <=> dADP. ATP + dAMP <=> ADP + dADP (R01547, EC 2.7.4.3). Catalysed by adenylate kinase: adk.
* dAMP => Deoxyadenosine. dAMP + H2O <=> Deoxyadenosine + Orthophosphate (R02088, EC 3.1.3.5). Catalysed by 5'/3'-nucleotidase: surE.

The pathway described above: Nucleotide metabolism - Chlamydia trachomatis B/TZ1A828/OT
KEGG pathway ctz01232
Class: Pathway map

Modules complete in this genome
* Pyrimidine ribonucleotide biosynthesis, UMP => UDP/UTP,CDP/CTP (M00052)
* Deoxyribonucleotide biosynthesis, ADP/GDP/CDP/UDP => dATP/dGTP/dCTP/dUTP (M00053)
